One subsystem of C_beijerinckii_791 (DriesClose/Validation-PaRMMoSaHN), a genome-scale metabolic model of an organism or community that the file does not name: 15 reactions and 12 genes.

1. cellobiose glucohydrolase, EC 3.2.1.21
   H2O + CELB => 2 beta-D-Glucose  (cytosol)
   Genes: HFBJIN_03925 or HFBJIN_19285 or HFBJIN_19315 or HFBJIN_19500 or HFBJIN_20345 or HFBJIN_20565 or HFBJIN_23005 or HFBJIN_23210 or HFBJIN_23570 or HFBJIN_23730 or HFBJIN_24620 or HFBJIN_25475

2. cellobiose glucohydrolase, EC 3.2.1.21
   H2O + CELB => 2 D-Glucose  (cytosol)
   Genes: HFBJIN_03925 or HFBJIN_19285 or HFBJIN_19315 or HFBJIN_19500 or HFBJIN_20345 or HFBJIN_20565 or HFBJIN_23005 or HFBJIN_23210 or HFBJIN_23570 or HFBJIN_23730 or HFBJIN_24620 or HFBJIN_25475

3. beta-glucosidase (methyl-alpha-D-glucoside), EC 3.2.1.21
   H2O + alpha-Methyl-D-glucoside <=> D-Glucose + Methanol  (cytosol)
   Genes: HFBJIN_03925 or HFBJIN_19285 or HFBJIN_19315 or HFBJIN_19500 or HFBJIN_20345 or HFBJIN_20565 or HFBJIN_23005 or HFBJIN_23210 or HFBJIN_23570 or HFBJIN_23730 or HFBJIN_24620 or HFBJIN_25475

4. beta-glucosidase, EC 3.2.1.21
   H2O + beta-Methylglucoside <=> D-Glucose + Methanol  (cytosol)
   Genes: HFBJIN_03925 or HFBJIN_19285 or HFBJIN_19315 or HFBJIN_19500 or HFBJIN_20345 or HFBJIN_20565 or HFBJIN_23005 or HFBJIN_23210 or HFBJIN_23570 or HFBJIN_23730 or HFBJIN_24620 or HFBJIN_25475

5. beta-D-Glucosyl-2-coumarinate glucohydrolase, EC 3.2.1.21
   H2O + beta-D-Glucosyl-2-coumarinate => D-Glucose + 2-Coumarinate  (cytosol)
   Genes: HFBJIN_03925 or HFBJIN_19285 or HFBJIN_19315 or HFBJIN_19500 or HFBJIN_20345 or HFBJIN_20565 or HFBJIN_23005 or HFBJIN_23210 or HFBJIN_23570 or HFBJIN_23730 or HFBJIN_24620 or HFBJIN_25475

6. D-Glucoside glucohydrolase, EC 3.2.1.21
   H2O + D-Glucoside => D-Glucose + ROH  (cytosol)
   Genes: HFBJIN_03925 or HFBJIN_19285 or HFBJIN_19315 or HFBJIN_19500 or HFBJIN_20345 or HFBJIN_20565 or HFBJIN_23005 or HFBJIN_23210 or HFBJIN_23570 or HFBJIN_23730 or HFBJIN_24620 or HFBJIN_25475

7. Cyanoglycoside glucohydrolase, EC 3.2.1.21
   H2O + Cyanoglycoside => D-Glucose + Cyanohydrin  (cytosol)
   Genes: HFBJIN_03925 or HFBJIN_19285 or HFBJIN_19315 or HFBJIN_19500 or HFBJIN_20345 or HFBJIN_20565 or HFBJIN_23005 or HFBJIN_23210 or HFBJIN_23570 or HFBJIN_23730 or HFBJIN_24620 or HFBJIN_25475

8. cellobiose glucohydrolase, EC 3.2.1.21
   H2O + beta-Cellobiose => 2 beta-D-Glucose  (cytosol)
   Genes: HFBJIN_03925 or HFBJIN_19285 or HFBJIN_19315 or HFBJIN_19500 or HFBJIN_20345 or HFBJIN_20565 or HFBJIN_23005 or HFBJIN_23210 or HFBJIN_23570 or HFBJIN_23730 or HFBJIN_24620 or HFBJIN_25475

9. cellobiose glucohydrolase, EC 3.2.1.21
   H2O + alpha-Cellobiose => 2 ALPHA-D-GLUCOSE  (cytosol)
   Genes: HFBJIN_03925 or HFBJIN_19285 or HFBJIN_19315 or HFBJIN_19500 or HFBJIN_20345 or HFBJIN_20565 or HFBJIN_23005 or HFBJIN_23210 or HFBJIN_23570 or HFBJIN_23730 or HFBJIN_24620 or HFBJIN_25475

10. Cyanoglycoside glucohydrolase, EC 3.2.1.21
   H2O + Cyanoglycoside => beta-D-Glucose + Cyanohydrin  (cytosol)
   Genes: HFBJIN_03925 or HFBJIN_19285 or HFBJIN_19315 or HFBJIN_19500 or HFBJIN_20345 or HFBJIN_20565 or HFBJIN_23005 or HFBJIN_23210 or HFBJIN_23570 or HFBJIN_23730 or HFBJIN_24620 or HFBJIN_25475

11. Cyanoglycoside glucohydrolase, EC 3.2.1.21
   H2O + Cyanoglycoside => Cyanohydrin + ALPHA-D-GLUCOSE  (cytosol)
   Genes: HFBJIN_03925 or HFBJIN_19285 or HFBJIN_19315 or HFBJIN_19500 or HFBJIN_20345 or HFBJIN_20565 or HFBJIN_23005 or HFBJIN_23210 or HFBJIN_23570 or HFBJIN_23730 or HFBJIN_24620 or HFBJIN_25475

12. beta-D-Glucosyl-2-coumarinate glucohydrolase, EC 3.2.1.21
   H2O + beta-D-Glucosyl-2-coumarinate => beta-D-Glucose + 2-Coumarinate  (cytosol)
   Genes: HFBJIN_03925 or HFBJIN_19285 or HFBJIN_19315 or HFBJIN_19500 or HFBJIN_20345 or HFBJIN_20565 or HFBJIN_23005 or HFBJIN_23210 or HFBJIN_23570 or HFBJIN_23730 or HFBJIN_24620 or HFBJIN_25475

13. beta-D-Glucosyl-2-coumarinate glucohydrolase, EC 3.2.1.21
   H2O + beta-D-Glucosyl-2-coumarinate => 2-Coumarinate + ALPHA-D-GLUCOSE  (cytosol)
   Genes: HFBJIN_03925 or HFBJIN_19285 or HFBJIN_19315 or HFBJIN_19500 or HFBJIN_20345 or HFBJIN_20565 or HFBJIN_23005 or HFBJIN_23210 or HFBJIN_23570 or HFBJIN_23730 or HFBJIN_24620 or HFBJIN_25475

14. 1,4-beta-D-Glucan glucohydrolase, EC 3.2.1.21
   H2O + Cellulose => beta-D-Glucose  (cytosol)
   Genes: HFBJIN_03925 or HFBJIN_19285 or HFBJIN_19315 or HFBJIN_19500 or HFBJIN_20345 or HFBJIN_20565 or HFBJIN_23005 or HFBJIN_23210 or HFBJIN_23570 or HFBJIN_23730 or HFBJIN_24620 or HFBJIN_25475

15. Extracellular cellulose degradation, EC 3.2.1.21
   499 H2O + Cellulose-e0 => 500 D-Glucose  (extracellular space)
   Genes: HFBJIN_03925 or HFBJIN_19285 or HFBJIN_19315 or HFBJIN_19500 or HFBJIN_20345 or HFBJIN_20565 or HFBJIN_23005 or HFBJIN_23210 or HFBJIN_23570 or HFBJIN_23730 or HFBJIN_24620 or HFBJIN_25475

Genes: HFBJIN_03925, HFBJIN_19285, HFBJIN_19315, HFBJIN_19500, HFBJIN_20345, HFBJIN_20565, HFBJIN_23005, HFBJIN_23210, HFBJIN_23570, HFBJIN_23730, HFBJIN_24620, HFBJIN_25475

Subsystem: linustatin bioactivation